One subsystem of Path2Models BMID000000141705, a genome-scale metabolic model of Shewanella baltica (strain OS185): 26 reactions and 27 genes.
The model assigns no subsystems; reactions are grouped by the KEGG pathway of their KEGG reaction, so a group may be only a fragment of its pathway. Arrows are two-way because the pipeline did not curate directions.

1. 5,10-Methylenetetrahydrofolate:dUMP C-methyltransferase, EC 2.1.1.45
   (6R)-5,10-methylenetetrahydrofolate + dUMP ⇌ dTMP + dihydrofolate(2-)  (intracellular)
   Genes: Shew185_1232 or MetaCyc_GJ99_1267_MONOMER
   KEGG R02101

2. 5,6,7,8-tetrahydrofolate:NAD+ oxidoreductase, EC 1.5.1.3
   H(+) + NADH(2-) + dihydrofolate(2-) ⇌ (6S)-5,6,7,8-tetrahydrofolate + NAD(+)  (intracellular)
   Genes: Shew185_1041 or Shew185_3683
   KEGG R00936

3. dihydrofolate:NAD+ oxidoreductase, EC 1.5.1.3
   H(+) + NADH(2-) + folate ⇌ dihydrofolate(2-) + NAD(+)  (intracellular)
   Genes: Shew185_1041
   KEGG R02235

4. 5,6,7,8-tetrahydrofolate:NADP+ oxidoreductase, EC 1.5.1.3
   H(+) + dihydrofolate(2-) + NADPH ⇌ NADP(+) + (6S)-5,6,7,8-tetrahydrofolate  (intracellular)
   Genes: Shew185_1041 or Shew185_3683 or MetaCyc_GJ99_1069_MONOMER
   KEGG R00939

5. dihydrofolate:NADP+ oxidoreductase, EC 1.5.1.3
   H(+) + NADPH + folate ⇌ dihydrofolate(2-) + NADP(+)  (intracellular)
   Genes: Shew185_1041
   KEGG R02236

6. 5-methyltetrahydrofolate:NADP+ oxidoreductase, EC 1.5.1.20, 1.7.99.5
   H(+) + (6R)-5,10-methylenetetrahydrofolate + NADPH ⇌ 5-methyltetrahydrofolate(2-) + NADP(+)  (intracellular)
   Genes: Shew185_0538
   KEGG R01224

7. 5-Methyltetrahydrofolate:L-homocysteine S-methyltransferase, EC 2.1.1.13, 2.1.1.14
   L-methionine zwitterion + (6S)-5,6,7,8-tetrahydrofolate ⇌ homocysteine zwitterion + 5-methyltetrahydrofolate(2-)  (intracellular)
   Genes: Shew185_0973 or Shew185_3141 or Shew185_3640 or MetaCyc_GJ99_1001_MONOMER
   KEGG R00946

8. 5-methyltetrahydrofolate:NAD+ oxidoreductase, EC 1.5.1.20
   H(+) + NADH(2-) + (6R)-5,10-methylenetetrahydrofolate ⇌ 5-methyltetrahydrofolate(2-) + NAD(+)  (intracellular)
   Genes: Shew185_0538 or MetaCyc_GJ99_562_MONOMER
   KEGG R07168

9. 5-methyltetrahydrofolate:ferredoxin oxidoreductase, EC 1.5.7.1
   2 H(+) + 2 reduced ferredoxin + (6R)-5,10-methylenetetrahydrofolate ⇌ 2 oxidized ferredoxin + 5-methyltetrahydrofolate(2-)  (intracellular)
   Genes: Shew185_0538 or MetaCyc_GJ99_562_MONOMER
   KEGG R01217

10. Trimethylsulfonium:tetrahydrofolate N-methyltransferase, EC 2.1.1.19
   H(+) + 5-methyltetrahydrofolate(2-) + dimethyl sulfide ⇌ trimethylsulfonium + (6S)-5,6,7,8-tetrahydrofolate  (intracellular)
   KEGG R02573

11. 10-Formyltetrahydrofolate:5'-phosphoribosylglycinamide formyltransferase, EC 2.1.2.2
   H(+) + N(2)-formyl-N(1)-(5-phospho-D-ribosyl)glycinamide(2-) + (6S)-5,6,7,8-tetrahydrofolate ⇌ 10-formyltetrahydrofolate(2-) + N(1)-(5-phospho-D-ribosyl)glycinamide(1-)  (intracellular)
   Genes: Shew185_1059 or Shew185_1729 or Shew185_3804 or Shew185_3913 or MetaCyc_GJ99_1769_MONOMER
   KEGG R04325

12. 10-Formyltetrahydrofolate:5'-phosphoribosyl-5-amino-4-imidazolecarboxamide formyltransferase, EC 2.1.2.3
   10-formyltetrahydrofolate(2-) + 5-amino-1-(5-phospho-D-ribosyl)imidazole-4-carboxamide(2-) ⇌ 5-formamido-1-(5-phospho-D-ribosyl)imidazole-4-carboxamide(2-) + (6S)-5,6,7,8-tetrahydrofolate  (intracellular)
   Genes: Shew185_3913 or Shew185_1059 or Shew185_1729 or Shew185_3804 or MetaCyc_GJ99_4037_MONOMER
   KEGG R04560

13. 5,10-Methylenetetrahydrofolate:glycine hydroxymethyltransferase, EC 2.1.2.1
   (6R)-5,10-methylenetetrahydrofolate + H2O + glycine ⇌ L-serine + (6S)-5,6,7,8-tetrahydrofolate  (intracellular)
   Genes: Shew185_3161 or Shew185_3677 or MetaCyc_GJ99_3271_MONOMER
   KEGG R00945

14. S-aminomethyldihydrolipoylprotein:(6S)-tetrahydrofolate aminomethyltransferase (ammonia-forming), EC 2.1.2.10
   NH4(+) + dihydrolipoylprotein + (6R)-5,10-methylenetetrahydrofolate ⇌ (6S)-5,6,7,8-tetrahydrofolate + S(8)-aminomethyldihydrolipoylprotein  (intracellular)
   Genes: Shew185_3677 or Shew185_3161
   KEGG R04125

15. 10-Formyltetrahydrofolate amidohydrolase, EC 3.5.1.10
   H2O + 10-formyltetrahydrofolate(2-) ⇌ H(+) + formate + (6S)-5,6,7,8-tetrahydrofolate  (intracellular)
   Genes: Shew185_1440 or MetaCyc_GJ99_1476_MONOMER
   KEGG R00944

16. Formate:tetrahydrofolate ligase (ADP-forming), EC 3.5.4.9, 6.3.4.3
   ATP + formate + (6S)-5,6,7,8-tetrahydrofolate ⇌ 10-formyltetrahydrofolate(2-) + ADP + phosphate  (intracellular)
   Genes: Shew185_3804 or Shew185_1059 or Shew185_1729 or Shew185_3913 or MetaCyc_GJ99_3928_MONOMER
   KEGG R00943

17. 5,10-Methenyltetrahydrofolate 5-hydrolase (decyclizing), EC 3.5.4.9, 6.3.4.3
   H2O + (6R)-5,10-methenyltetrahydrofolate ⇌ H(+) + 10-formyltetrahydrofolate(2-)  (intracellular)
   Genes: Shew185_1591 or MetaCyc_GJ99_1627_MONOMER
   KEGG R01655

18. 10-Formyltetrahydrofolate:L-methionyl-tRNA N-formyltransferase, EC 2.1.2.9
   (6S)-5,6,7,8-tetrahydrofolate + N-formylmethionyl-tRNA(fMet) ⇌ 10-formyltetrahydrofolate(2-) + Met-tRNA(Met)  (intracellular)
   Genes: Shew185_0026
   KEGG R03940

19. R04326, EC 2.1.2.2
   H2O + N(1)-(5-phospho-D-ribosyl)glycinamide(1-) + (6R)-5,10-methenyltetrahydrofolate ⇌ 2 H(+) + N(2)-formyl-N(1)-(5-phospho-D-ribosyl)glycinamide(2-) + (6S)-5,6,7,8-tetrahydrofolate  (intracellular)
   Genes: Shew185_1059 or Shew185_1729
   KEGG R04326

20. 5,6,7,8-tetrahydrofolate:NAD+ oxidoreductase, EC 1.5.1.3
   2 H(+) + 2 NADH(2-) + folate ⇌ (6S)-5,6,7,8-tetrahydrofolate + 2 NAD(+)  (intracellular)
   Genes: Shew185_1041
   KEGG R00937

21. 5,10-methylenetetrahydrofolate:NAD+ oxidoreductase, EC 1.5.1.15, 1.5.1.5
   (6R)-5,10-methylenetetrahydrofolate + NAD(+) ⇌ NADH(2-) + (6R)-5,10-methenyltetrahydrofolate  (intracellular)
   Genes: Shew185_1591 or MetaCyc_GJ99_1627_MONOMER
   KEGG R01218

22. 5,10-methylenetetrahydrofolate:NADP+ oxidoreductase, EC 1.5.1.5
   (6R)-5,10-methylenetetrahydrofolate + NADP(+) ⇌ (6R)-5,10-methenyltetrahydrofolate + NADPH  (intracellular)
   Genes: Shew185_1591 or MetaCyc_GJ99_1627_MONOMER
   KEGG R01220

23. 5-Formyltetrahydrofolate cyclo-ligase (ADP-forming), EC 6.3.3.2
   H(+) + ATP + 5-Formyltetrahydrofolate ⇌ H(+) + (6R)-5,10-methenyltetrahydrofolate + ADP + phosphate  (intracellular)
   Genes: Shew185_3682
   KEGG R02301

24. S-Aminomethyldihydrolipoylprotein:(6S)-tetrahydrofolate aminomethyltransferase (ammonia-forming), EC 2.1.2.10
   H2O + (6R)-5,10-methenyltetrahydrofolate ⇌ H(+) + 5-Formyltetrahydrofolate  (intracellular)
   Genes: Shew185_3677
   KEGG R02300

25. 5,6,7,8-tetrahydrofolate:NADP+ oxidoreductase, EC 1.5.1.3
   2 H(+) + 2 NADPH + folate ⇌ 2 NADP(+) + (6S)-5,6,7,8-tetrahydrofolate  (intracellular)
   Genes: Shew185_1041
   KEGG R00940

26. 5,10-Methylenetetrahydrofolate:D-alanine 2-hydroxymethyltransferase, EC 2.1.2.7
   D-alanine zwitterion + (6R)-5,10-methylenetetrahydrofolate + H2O ⇌ 2-methylserine zwitterion + (6S)-5,6,7,8-tetrahydrofolate  (intracellular)
   Genes: Shew185_3161 or Shew185_3677
   KEGG R01225

Subsystem: One carbon pool by folate